NAD Phosphorylation and Dephosphorylation (SMP0359894)

Organism: Pseudomonas alcaliphila 34
Category: Metabolite Pathway / Metabolic
Propagated by homology from SMP0002093

Summary
NAD kinase is required for converting NAD to NADP in various organisms such as groups of archaea, eubacteria and eukaryotes. For example, NAD kinase has shown its important role for the growth in Salmonella enterica and the importance in E.coli. NADP can be converted back to NAD via facilitation of alkaline phosphatase with water (hydroxylation).